Organism: Shewanella denitrificans (strain OS217 / ATCC BAA-1090 / DSM 15013)
Category: Metabolite Pathway / Metabolic
Propagated by homology from SMP0631051

Description:
Phospholipids are membrane components in E. coli. The major phospholipids of E. coli are phosphatidylethanolamine, phosphatidylglycerol, and cardiolipin. All phospholipids contain sn-glycerol-3-phosphate esterified with fatty acids at the sn-1 and sn-2 positions. The reaction starts from a glycerone phosphate (dihydroxyacetone phosphate) produced in glycolysis. The glycerone phosphate is transformed into an sn-glycerol 3-phosphate (glycerol 3 phosphate) by NADPH-driven glycerol-3-phosphate dehydrogenase. sn-Glycerol 3-phosphate is transformed to a 1-acyl-sn-glycerol 3-phosphate (lysophosphatidic acid). This can be achieved by an sn-glycerol-3-phosphate acyltransferase that interacts either with a long-chain acyl-CoA or with an acyl-[acp]. The 1-acyl-sn-glycerol 3-phosphate is transformed into a 1,2-diacyl-sn-glycerol 3-phosphate (phosphatidic acid) through a 1-acylglycerol-3-phosphate O-acyltransferase. This compound is then converted into a CPD-diacylglycerol through a CTP phosphatidate cytididyltransferase. CPD-diacylglycerol can be transformed either into an L-1-phosphatidylserine or an L-1-phosphatidylglycerol-phosphate through a phosphatidylserine synthase or a phosphatidylglycerophosphate synthase, respectively. The L-1-phosphatidylserine transforms into L-1-phosphatidylethanolamine through a phosphatidylserine decarboxylase. On the other hand, L-1-phosphatidylglycerol-phosphate gets transformed into an L-1-phosphatidyl-glycerol through a phosphatidylglycerophosphatase. These 2 products combine to produce a cardiolipin and an ethanolamine. The L-1 phosphatidyl-glycerol can also interact with cardiolipin synthase resulting in a glycerol and a cardiolipin.

Pathway: Cardiolipin Biosynthesis CL(19:1(9Z)/12:0/19:1(9Z)/12:0) (SMP0676597)